Pathway: Base excision repair - Saccharolobus islandicus M.16.27
KEGG pathway sim03410
Organism: Saccharolobus islandicus M.16.27 (Prokaryotes > Archaea > Thermoproteota > Saccharolobus)
Projected from a reference pathway through KEGG orthologs, so not all of it need apply to this organism.
Class: Genetic Information Processing > Replication and repair

[Genes]
M1627_2088: DNA-(apurinic or apyrimidinic site) lyase [K10773; EC 3.2.2.-, 4.2.99.18]
M1627_1238: proliferating cell nuclear antigen PcnA [K04802]
M1627_1814: proliferating cell nuclear antigen PcnA [K04802]
M1627_1822: proliferating cell nuclear antigen-like protein [K04802]
M1627_2023: DNA ligase I, ATP-dependent Dnl1 [K10747; EC 6.5.1.1, 6.5.1.6, 6.5.1.7]
M1627_0085: phage SPO1 DNA polymerase-related protein [K21929; EC 3.2.2.27]
M1627_2644: Uracil-DNA glycosylase superfamily [K21929; EC 3.2.2.27]
M1627_0101: exodeoxyribonuclease III Xth [K01142; EC 3.1.11.2]
M1627_2824: Xylose isomerase domain protein TIM barrel [K01151; EC 3.1.21.2]
